Achromobacter xylosoxidans GCA_013413495.1 (cristalzucsd/Achromobacter_xylosoxidans): Methionine Metabolism
Organism: Achromobacter xylosoxidans
17 reactions and 20 genes.
The model file names no subsystems; reactions are grouped by the subsystem or pathway that their identifiers have in BiGG, VMH, KEGG or MetaCyc, so a group may be only a fragment of its pathway.

reaction | equation | compartment | EC | gene rule | PMID
HSST: Homoserine O-succinyltransferase | L-Homoserine + Succinyl-CoA -> O-Succinyl-L-homoserine + Coenzyme A | cytoplasm | 2.3.1.46 | - | -
SHSL1: O-succinylhomoserine lyase (L-cysteine) | L-Cysteine + O-Succinyl-L-homoserine -> H+ + L-Cystathionine + Succinate | cytoplasm | 2.5.1.48 | G_NYS11531__46__1 | -
CYSTL: Cystathionine b-lyase | L-Cystathionine + H2O -> Ammonium + Pyruvate + L-Homocysteine | cytoplasm | 4.4.1.8 | G_NYS14042__46__1 or G_NYS12430__46__1 or G_NYS12510__46__1 or G_NYS15103__46__1 | -
METS: Methionine synthase | 5-Methyltetrahydrofolate + L-Homocysteine -> H+ + L-Methionine + 5,6,7,8-Tetrahydrofolate | cytoplasm | 2.1.1.13 | G_NYS14420__46__1 or G_NYS11999__46__1 or G_NYS13816__46__1 or G_NYS14579__46__1 | -
METAT: Methionine adenosyltransferase | L-Methionine + ATP + H2O -> Phosphate + S-Adenosyl-L-methionine + Diphosphate | cytoplasm | 2.5.1.6 | G_NYS14919__46__1 | -
METOX2s: Methionine oxidation 2 (spontaneous) | L-Methionine + Hydrogen peroxide -> H2O + L-methionine-R-sulfoxide | cytoplasm | - | G_NYS12823__46__1 or G_NYS14415__46__1 | -
METSOXR2: L-methionine-R-sulfoxide reductase | Reduced thioredoxin + L-methionine-R-sulfoxide -> L-Methionine + Oxidized thioredoxin + H2O | cytoplasm | 1.8.4.14 | G_NYS15829__46__1 or G_NYS16521__46__1 or G_NYS15232__46__1 or (G_NYS15829__46__1 and G_NYS16521__46__1) or G_NYS12830__46__1 or G_NYS12452__46__1 | -
METNA: L-amino acid N-acyltransferase | Acetyl-CoA + L-Methionine <-> H+ + N-Acetylmethionine + Coenzyme A | cytoplasm | - | G_NYS13293__46__1 | -
METOX1s: Methionine oxidation (spontaneous) | L-Methionine + Hydrogen peroxide -> H2O + L-Methionine Sulfoxide | cytoplasm | - | G_NYS12863__46__1 | -
METSOXR1: L-methionine-S-oxide reductase | Reduced thioredoxin + L-Methionine Sulfoxide -> L-Methionine + Oxidized thioredoxin + H2O | cytoplasm | 1.8.4.14, 1.8.4.13 | G_NYS15829__46__1 or G_NYS16521__46__1 or G_NYS15232__46__1 or (G_NYS15829__46__1 and G_NYS16521__46__1) or G_NYS12830__46__1 or G_NYS12452__46__1 | -
AHCYSNS: S-adenosylhomocysteine nucleosidase | S-Adenosyl-L-homocysteine + H2O -> S-Ribosyl-L-homocysteine + Adenine | cytoplasm | 3.2.2.9 | - | -
RHCCE: S-ribosylhomocysteine cleavage enzyme | S-Ribosyl-L-homocysteine -> 4,5-dihydroxy-2,3-pentanedione + L-Homocysteine | cytoplasm | 4.4.1.21 | - | -
AI2K: Autoinducer-2 kinase | 4,5-dihydroxy-2,3-pentanedione + ATP -> H+ + ADP + (4S)-4-hydroxy-5-phosphonooxypentane-2,3-dione | cytoplasm | - | G_NYS14467__46__1 | -
PAI2I: Phospho-AI-2 isomerase | (4S)-4-hydroxy-5-phosphonooxypentane-2,3-dione -> 3-hydroxy-5-phosphonooxypentane-2,4-dione | cytoplasm | - | - | -
PAI2T: 3-hydroxy-2,4-pentadione 5-phosphate thiolase | 3-hydroxy-5-phosphonooxypentane-2,4-dione + Coenzyme A -> Dihydroxyacetone phosphate + Acetyl-CoA | cytoplasm | - | - | -
DHPTDCs2: 4,5-dihydroxy-2,3-pentanedione cyclization (spontaneous) | 4,5-dihydroxy-2,3-pentanedione -> (2R,4S)-2-methyl-2,4-dihydroxydihydrofuran-3-one | cytoplasm | - | none (spontaneous) | -
MTHTHFSs: (2R,4S)-2-methyl-2,3,3,4-tetrahydroxytetrahydrofuran synthesis (spontaneous) | (2R,4S)-2-methyl-2,4-dihydroxydihydrofuran-3-one + H2O -> (2R,4S)-2-methyl-2,3,3,4-tetrahydroxytetrahydrofuran | cytoplasm | - | none (spontaneous) | -